One carbon pool by folate in Rickettsia typhi str. TH1527
Subsystem of 1003201.3 (emmamglass/PATHGENN), a genome-scale metabolic model of Rickettsia typhi str. TH1527. It holds 5 reactions and 5 genes.
The model file names no subsystems; reactions are grouped by the subsystem or pathway that their identifiers have in BiGG, VMH, KEGG or MetaCyc, so a group may be only a fragment of its pathway.
Identifiers like nge:Natgr_2446 are KEGG genes, often of other species, which seem to stand in for this genome's matching genes.

1. RXN-6321 (rxn24149_c), EC 2.1.2.10
   5-Formyltetrahydrofolate + H+ -> 5-10-Methenyltetrahydrofolate + H2O  (cytosol)
   Genes: nge:Natgr_2446

2. Methenyltetrahydrofolate Cyclohydrolase (rxn35246_c), EC 3.5.4.9
   H+ + 10-Formyltetrahydrofolate <-> H2O + 5-10-Methenyltetrahydrofolate  (cytosol)
   Genes: rty:RT0501

3. Methylenetetrahydrofolate Dehydrogenase (Nadp+) (rxn32777_c), EC 1.5.1.5
   NADPH + 5-10-Methenyltetrahydrofolate <-> NADP + 5-10-Methylenetetrahydrofolate  (cytosol)
   Genes: rty:RT0501

4. 10-Formyltetrahydrofolate:L-methionyl-tRNA N-formyltransferase (rxn30128_c), EC 2.1.2.9
   10-Formyltetrahydrofolate + L-Methionyl-tRNA <-> N-Formylmethionyl-tRNA + H+ + Tetrahydrofolate  (cytosol)
   Genes: tmr:Tmar_0918 or rty:RT0198

5. 5-Formyltetrahydrofolate Cyclo-Ligase (rxn32228_c), EC 6.3.3.2
   ATP + 5-Formyltetrahydrofolate -> ADP + Phosphate + 5-10-Methenyltetrahydrofolate  (cytosol)
   Genes: rty:RT0448